# Metabolic pathways - Emergencia timonensis (part 5 of 5)
KEGG pathway etm01100
Organism: Emergencia timonensis (Prokaryotes > Bacteria > Clostridia > Emergencia)
Projected from a reference pathway through KEGG orthologs, so not all of it need apply to this organism.

Further reactions
* NAD+ <=> Nicotinamide. NAD+ + Histone N6-acetyl-L-lysine + H2O <=> Nicotinamide + Histone-L-lysine + O-Acetyl-ADP-ribose + H+ (R10633, EC 2.3.1.286). Catalysed by NAD-dependent protein deacetylase/lipoamidase: cobB_1 (CE91St48_05480).
* NAD+ <=> Nicotinamide. NAD+ + Protein N6-acetyl-L-lysine + H2O <=> Nicotinamide + Protein lysine + O-Acetyl-ADP-ribose + H+ (R10634, EC 2.3.1.286). Catalysed by NAD-dependent protein deacetylase/lipoamidase: cobB_1.
* dGDP <=> dGTP. dGTP + Pyruvate <=> dGDP + Phosphoenolpyruvate (R01858, EC 2.7.1.40). Catalysed by pyruvate kinase: pyk.
* dGDP <=> dGMP. ATP + dGMP <=> ADP + dGDP (R02090, EC 2.7.4.8). Catalysed by guanylate kinase: gmk.
* dCDP <=> dCMP. ATP + dCMP <=> ADP + dCDP (R01665, EC 2.7.4.25). Catalysed by CMP/dCMP kinase: cmk.
* Links Enzyme N6-(lipoyl)lysine + 4-Methyl-2-oxopentanoate and [Dihydrolipoyllysine-residue (2-methylpropanoyl)transferase] S-(3-methylbutanoyl)dihydrolipoyllysine. 4-Methyl-2-oxopentanoate + Enzyme N6-(lipoyl)lysine <=> [Dihydrolipoyllysine-residue (2-methylpropanoyl)transferase] S-(3-methylbutanoyl)dihydrolipoyllysine + CO2 (R01702, EC 1.2.4.4). Catalysed by 2-oxoisovalerate dehydrogenase E1 component subunit beta: CE91St48_34070.
* L-Alanine <=> Pyruvate. L-Alanine + NAD+ + H2O <=> Pyruvate + Ammonia + NADH + H+ (R00396, EC 1.4.1.1). Catalysed by alanine dehydrogenase: CE91St48_26780, ald (CE91St48_39590).
* L-Alanine <=> D-Alanine (R00401, EC 5.1.1.1). Catalysed by alanine racemase: alr1_1 (CE91St48_01860), CE91St48_12970, alr1_2 (CE91St48_40350).
* Formate <=> CO2. Formate + NAD+ <=> H+ + CO2 + NADH (R00519, EC 1.17.1.9). Catalysed by formate dehydrogenase major subunit: CE91St48_17660.
* L-Citrulline <=> L-Arginine. L-Arginine + H2O <=> L-Citrulline + Ammonia (R00552, EC 3.5.3.6). Catalysed by arginine deiminase: arcA2_1 (CE91St48_10640), arcA2_2 (CE91St48_35630).
* 4-Guanidinobutanamide <=> 4-Guanidinobutanoate. 4-Guanidinobutanamide + H2O <=> 4-Guanidinobutanoate + Ammonia (R03180, EC 3.5.1.4). Catalysed by amidase: gatA.
* L-Arginine <=> D-Arginine (R00567, EC 5.1.1.10). Catalysed by amino-acid racemase: ygeA.
* Indole <=> L-Tryptophan. L-Serine + Indole <=> L-Tryptophan + H2O (R00674, EC 4.2.1.20). Catalysed by tryptophan synthase beta chain: CE91St48_30080.
* 2-Dehydro-3-deoxy-D-gluconate <=> (4S)-4,6-Dihydroxy-2,5-dioxohexanoate. 2-Dehydro-3-deoxy-D-gluconate + NAD+ <=> (4S)-4,6-Dihydroxy-2,5-dioxohexanoate + NADH + H+ (R01542, EC 1.1.1.127). Catalysed by 2-dehydro-3-deoxy-D-gluconate 5-dehydrogenase: CE91St48_25460, kduD1 (CE91St48_30910).
* O-Phospho-L-serine <=> L-Cysteine. O-Phospho-L-serine + Hydrogen sulfide <=> L-Cysteine + Orthophosphate (R07274, EC 2.5.1.47). Catalysed by cysteine synthase: cysK_1, CE91St48_03370, cysK_2.
* Thymine <=> Thymidine. Thymidine + Orthophosphate <=> Thymine + 2-Deoxy-D-ribose 1-phosphate (R01570, EC 2.4.2.2). Catalysed by pyrimidine-nucleoside phosphorylase: deoA.
* Thymidine <=> dTMP. ATP + Thymidine <=> ADP + dTMP (R01567, EC 2.7.1.21). Catalysed by thymidine kinase: tdk (CE91St48_17390).
* dTTP <=> dTMP. dTTP + H2O <=> dTMP + Diphosphate (R11323, EC 3.6.1.9, 3.6.1.-). Catalysed by nucleoside triphosphate diphosphatase: CE91St48_22900; nucleoside triphosphate pyrophosphatase: CE91St48_15250.
* Thymidine <=> dTMP. dTMP + H2O <=> Thymidine + Orthophosphate (R01569, EC 3.1.3.5). Catalysed by 5'-nucleotidase: nagD; 5'/3'-nucleotidase: surE; 5'-nucleotidase / UDP-sugar diphosphatase: CE91St48_02830, CE91St48_35830.
* Biotin <=> Biotinyl-5'-AMP. ATP + Biotin <=> Diphosphate + Biotinyl-5'-AMP (R01074, EC 6.3.4.15). Catalysed by BirA family transcriptional regulator, biotin operon repressor / biotin---[acetyl-CoA-carboxylase] ligase: birA (CE91St48_38930).
* Biotinyl-5'-AMP <=> Holo-[carboxylase]. Biotinyl-5'-AMP + Apo-[carboxylase] <=> AMP + Holo-[carboxylase] (R05145, EC 6.3.4.15). Catalysed by BirA family transcriptional regulator, biotin operon repressor / biotin---[acetyl-CoA-carboxylase] ligase: birA.
* (S)-Allantoin <=> (R)(-)-Allantoin (R03925, EC 5.1.99.3). Catalysed by allantoin racemase: CE91St48_10330, CE91St48_10350, CE91St48_15780, hyuR (CE91St48_34000), CE91St48_39280.
* Allantoate <=> (S)-Ureidoglycine. Allantoate + H2O <=> (S)-Ureidoglycine + Ammonia + CO2 (R02423, EC 3.5.3.9). Catalysed by allantoate deiminase: CE91St48_18280, pucF (CE91St48_23790), CE91St48_33990.
* HCO3- <=> CO2. HCO3- + H+ <=> CO2 + H2O (R10092, EC 4.2.1.1). Catalysed by carbonic anhydrase: CE91St48_38690.
* S-Adenosyl-L-homocysteine <=> S-Inosyl-L-homocysteine. S-Adenosyl-L-homocysteine + H2O <=> S-Inosyl-L-homocysteine + Ammonia (R00193, EC 3.5.4.28). Catalysed by 5-methylthioadenosine/S-adenosylhomocysteine deaminase: mtaD, CE91St48_33940.
* Tetrahydrobiopterin <=> 7,8-Dihydrobiopterin. Tetrahydrobiopterin + NADP+ <=> 7,8-Dihydrobiopterin + NADPH + H+ (R11765, EC 1.5.1.3). Catalysed by dihydrofolate reductase: CE91St48_34450, folA.
* Methylamine <=> N-Methyl-L-glutamate. Methylamine + L-Glutamate <=> Ammonia + N-Methyl-L-glutamate (R01586, EC 2.1.1.21). Catalysed by methylamine---glutamate N-methyltransferase subunit C: CE91St48_16690.
* Molybdoenzyme molybdenum cofactor <=> Cytidylyl molybdenum cofactor. Molybdoenzyme molybdenum cofactor + CTP <=> Cytidylyl molybdenum cofactor + Diphosphate (R11582, EC 2.7.7.76). Catalysed by molybdenum cofactor cytidylyltransferase: CE91St48_21670.
* Propanoate <=> Propanoyl-CoA. ATP + Propanoate + CoA <=> ADP + Orthophosphate + Propanoyl-CoA (R00920, EC 6.2.1.13). Catalysed by acetate---CoA ligase (ADP-forming): CE91St48_01560.
* Propanoate <=> Propanoyl phosphate. ATP + Propanoate <=> ADP + Propanoyl phosphate (R01353, EC 2.7.2.1). Catalysed by acetate kinase: ackA.
* D-Tagatose 6-phosphate <=> D-Tagatose 1,6-bisphosphate. D-Tagatose 6-phosphate + ATP <=> D-Tagatose 1,6-bisphosphate + ADP (R03236, EC 2.7.1.11). Catalysed by 6-phosphofructokinase 1: pfkA.
* D-Tagatose 6-phosphate <=> D-Tagatose 1,6-bisphosphate. CTP + D-Tagatose 6-phosphate <=> CDP + D-Tagatose 1,6-bisphosphate (R03237, EC 2.7.1.11). Catalysed by 6-phosphofructokinase 1: pfkA.
* D-Tagatose 6-phosphate <=> D-Tagatose 1,6-bisphosphate. UTP + D-Tagatose 6-phosphate <=> UDP + D-Tagatose 1,6-bisphosphate (R03238, EC 2.7.1.11). Catalysed by 6-phosphofructokinase 1: pfkA.
* D-Tagatose 6-phosphate <=> D-Tagatose 1,6-bisphosphate. ITP + D-Tagatose 6-phosphate <=> IDP + D-Tagatose 1,6-bisphosphate (R03239, EC 2.7.1.11). Catalysed by 6-phosphofructokinase 1: pfkA.
* Glycerone <=> Glycerone phosphate. Phosphoenolpyruvate + Glycerone <=> Pyruvate + Glycerone phosphate (R01012, EC 2.7.1.121). Catalysed by phosphoenolpyruvate---glycerone phosphotransferase subunit DhaK: CE91St48_12480; phosphoenolpyruvate---glycerone phosphotransferase subunit DhaL: CE91St48_12470.
* Glycerone <=> Glycerol. Glycerol + NAD+ <=> Glycerone + NADH + H+ (R01034, EC 1.1.1.6). Catalysed by glycerol dehydrogenase: gldA (CE91St48_07230).
* 4-Aminobutyraldehyde <=> 4-Aminobutanoate. 4-Aminobutyraldehyde + NADP+ + H2O <=> 4-Aminobutanoate + NADPH + H+ (R01986, EC 1.2.1.3). Catalysed by aldehyde dehydrogenase (NAD+): CE91St48_32360.
* 4-Aminobutyraldehyde <=> 4-Aminobutanoate. 4-Aminobutyraldehyde + NAD+ + H2O <=> 4-Aminobutanoate + NADH + H+ (R02549, EC 1.2.1.3). Catalysed by aldehyde dehydrogenase (NAD+): CE91St48_32360.
* Putrescine <=> N-Acetylputrescine. Acetyl-CoA + Putrescine <=> CoA + N-Acetylputrescine (R01154, EC 2.3.1.57). Catalysed by diamine N-acetyltransferase: CE91St48_24090, CE91St48_38700, CE91St48_39680.
* 3,4-Dihydroxymandelaldehyde <=> 3,4-Dihydroxyphenylethyleneglycol. 3,4-Dihydroxyphenylethyleneglycol + NAD+ <=> 3,4-Dihydroxymandelaldehyde + NADH + H+ (R04880, EC 1.1.1.1). Catalysed by alcohol dehydrogenase: CE91St48_18480.
* Creatinine <=> Creatine. Creatinine + H2O <=> Creatine (R01884, EC 3.5.2.10). Catalysed by creatinine amidohydrolase: CE91St48_14070, CE91St48_16160, CE91St48_29580, CE91St48_39880.
* N-Methylhydantoin <=> N-Carbamoylsarcosine. ATP + N-Methylhydantoin + 2 H2O <=> ADP + Orthophosphate + N-Carbamoylsarcosine (R03187, EC 3.5.2.14). Catalysed by N-methylhydantoinase A: CE91St48_04370; N-methylhydantoinase B: CE91St48_04380.
* 3'-Phosphoadenylyl sulfate <=> Adenylyl sulfate. 3'-Phosphoadenylyl sulfate + H2O <=> Adenylyl sulfate + Orthophosphate (R00508, EC 3.1.3.7). Catalysed by bifunctional oligoribonuclease and PAP phosphatase NrnA: CE91St48_16400.
* sn-Glycerol 3-phosphate <=> Glycerone phosphate. sn-Glycerol 3-phosphate + NAD+ <=> Glycerone phosphate + NADH + H+ (R00842, EC 1.1.1.94). Catalysed by glycerol-3-phosphate dehydrogenase (NAD(P)+): gpsA (CE91St48_21430).
* sn-Glycerol 3-phosphate <=> Glycerone phosphate. sn-Glycerol 3-phosphate + NADP+ <=> Glycerone phosphate + NADPH + H+ (R00844, EC 1.1.1.94). Catalysed by glycerol-3-phosphate dehydrogenase (NAD(P)+): gpsA.
* sn-Glycerol 3-phosphate <=> Glycerol. ATP + Glycerol <=> ADP + sn-Glycerol 3-phosphate (R00847, EC 2.7.1.30). Catalysed by glycerol kinase: glpK (CE91St48_29760).
* sn-Glycerol 3-phosphate <=> Glycerone phosphate. sn-Glycerol 3-phosphate + FAD <=> Glycerone phosphate + FADH2 (R00848, EC 1.1.5.3). Catalysed by glycerol-3-phosphate dehydrogenase: CE91St48_00370.
* sn-Glycerol 3-phosphate <=> 1-Acyl-sn-glycerol 3-phosphate. Acyl phosphate + sn-Glycerol 3-phosphate <=> 1-Acyl-sn-glycerol 3-phosphate + Orthophosphate (R12241, EC 2.3.1.275). Catalysed by acyl phosphate:glycerol-3-phosphate acyltransferase: plsY (CE91St48_21440).
* Acylglycerone phosphate <=> O-Alkylglycerone phosphate. Acylglycerone phosphate + Long-chain alcohol <=> O-Alkylglycerone phosphate + Long-chain acid anion (R04311, EC 2.5.1.26). Catalysed by alkyldihydroxyacetonephosphate synthase: CE91St48_00330.
* 1,2-Diacyl-sn-glycerol <=> Phosphatidate. ATP + 1,2-Diacyl-sn-glycerol <=> ADP + Phosphatidate (R02240, EC 2.7.1.107). Catalysed by diacylglycerol kinase (ATP): dagK (CE91St48_25270).
* 1-Aminocyclopropane-1-carboxylate <=> 2-Oxobutanoate. 1-Aminocyclopropane-1-carboxylate + H2O <=> 2-Oxobutanoate + Ammonia (R00997, EC 3.5.99.7). Catalysed by 1-aminocyclopropane-1-carboxylate deaminase: CE91St48_12750.
* Ethanolamine <=> Acetaldehyde. Ethanolamine <=> Acetaldehyde + Ammonia (R00749, EC 4.3.1.7). Catalysed by ethanolamine ammonia-lyase large subunit: CE91St48_36370; ethanolamine ammonia-lyase small subunit: eutC (CE91St48_36360); ethanolamine utilization protein EutA: eutA (CE91St48_36380).
* CDP-diacylglycerol <=> Phosphatidylglycerophosphate. CDP-diacylglycerol + sn-Glycerol 3-phosphate <=> CMP + Phosphatidylglycerophosphate (R01801, EC 2.7.8.5). Catalysed by CDP-diacylglycerol---glycerol-3-phosphate 3-phosphatidyltransferase: pgsA (CE91St48_18800).
* Cardiolipin <=> Phosphatidylglycerol. 2 Phosphatidylglycerol <=> Cardiolipin + Glycerol (R07390, EC 2.7.8.-). Catalysed by cardiolipin synthase A/B: CE91St48_04340, cls (CE91St48_20940).
* D-Glucose 6-phosphate <=> D-Fructose 6-phosphate (R00771, EC 5.3.1.9). Catalysed by glucose-6-phosphate isomerase: CE91St48_03140.
* D-Ornithine <=> (2R,4S)-2,4-Diaminopentanoate (R02461, EC 5.4.3.5). Catalysed by D-ornithine 4,5-aminomutase subunit beta: oraE (CE91St48_39700); D-ornithine 4,5-aminomutase subunit alpha: oraS (CE91St48_39710).
* (2R,4S)-2,4-Diaminopentanoate <=> 2-Amino-4-oxopentanoic acid. (2R,4S)-2,4-Diaminopentanoate + H2O + NAD+ <=> 2-Amino-4-oxopentanoic acid + Ammonia + NADH + H+ (R04200, EC 1.4.1.12, 1.4.1.26). Catalysed by 2,4-diaminopentanoate dehydrogenase: ord.
* (2R,4S)-2,4-Diaminopentanoate <=> 2-Amino-4-oxopentanoic acid. (2R,4S)-2,4-Diaminopentanoate + NADP+ + H2O <=> 2-Amino-4-oxopentanoic acid + NADPH + Ammonia + H+ (R04201, EC 1.4.1.12). Catalysed by 2,4-diaminopentanoate dehydrogenase: ord.
* Cys-Gly <=> Glycine + L-Cysteine. Cys-Gly + H2O <=> L-Cysteine + Glycine (R00899, EC 3.4.13.-). Catalysed by dipeptidase D: CE91St48_12680, pepD (CE91St48_15800), CE91St48_18520.
* R-S-Cysteinylglycine <=> S-Substituted L-cysteine. R-S-Cysteinylglycine + H2O <=> S-Substituted L-cysteine + Glycine (R04951, EC 3.4.13.-). Catalysed by dipeptidase D: CE91St48_12680, pepD, CE91St48_18520.
* L-Fuculose 1-phosphate <=> Glycerone phosphate. L-Fuculose 1-phosphate <=> Glycerone phosphate + (S)-Lactaldehyde (R02262, EC 4.1.2.17). Catalysed by L-fuculose-phosphate aldolase: CE91St48_19030.
* Nitroalkane <=> Nitrite. Ethylnitronate + Oxygen + Reduced FMN <=> Acetaldehyde + Nitrite + FMN + H2O (R00025, EC 1.13.12.16). Catalysed by nitronate monooxygenase: CE91St48_09920.
* Peptide <=> L-Proline. Peptide + H2O <=> L-Proline + Peptide (R00135, EC 3.4.11.5). Catalysed by proline iminopeptidase: pip (CE91St48_04840).
* L-Asparagine <=> L-Aspartate. ATP + L-Aspartate + Ammonia <=> AMP + Diphosphate + L-Asparagine (R00483, EC 6.3.1.1). Catalysed by aspartate--ammonia ligase: asnA (CE91St48_17430).
* L-Asparagine <=> L-Aspartate. L-Asparagine + H2O <=> L-Aspartate + Ammonia (R00485, EC 3.5.1.1). Catalysed by L-asparaginase: ansA (CE91St48_38750).
* ITP <=> IMP. ITP + H2O <=> IMP + Diphosphate (R00720, EC 3.6.1.66). Catalysed by XTP/dITP diphosphohydrolase: CE91St48_25310; nucleoside triphosphate diphosphatase: CE91St48_22900.
* Ethanol <=> Acetaldehyde. Ethanol + NAD+ <=> Acetaldehyde + NADH + H+ (R00754, EC 1.1.1.1). Catalysed by alcohol dehydrogenase: CE91St48_18480.
* D-Ribose <=> D-Ribose 5-phosphate. ATP + D-Ribose <=> ADP + D-Ribose 5-phosphate (R01051, EC 2.7.1.15). Catalysed by ribokinase: rbsK (CE91St48_29930).
* ADP-ribose <=> D-Ribose 5-phosphate. ADP-ribose + H2O <=> AMP + D-Ribose 5-phosphate (R01054, EC 3.6.1.13, 3.6.1.-). Catalysed by ADP-ribose diphosphatase: nudF (CE91St48_22680).
* Butanoylphosphate <=> Butanoyl-CoA. Butanoyl-CoA + Orthophosphate <=> CoA + Butanoylphosphate (R01174, EC 2.3.1.19). Catalysed by phosphate butyryltransferase: ptb2_1 (CE91St48_04960), ptb2_2 (CE91St48_28630).
* O-Acetyl-L-homoserine <=> L-Homocysteine. O-Acetyl-L-homoserine + Hydrogen sulfide <=> L-Homocysteine + Acetate (R01287, EC 2.5.1.49). Catalysed by O-acetylhomoserine (thiol)-lyase: metY-2, CE91St48_36120.
* Cob(I)alamin <=> Cobamide coenzyme. ATP + Cob(I)alamin <=> Triphosphate + Cobamide coenzyme (R01492, EC 2.5.1.17). Catalysed by cob(I)alamin adenosyltransferase: CE91St48_36290; cob(I)alamin adenosyltransferase: CE91St48_20980.
* Deoxycytidine <=> dCMP. dCMP + H2O <=> Deoxycytidine + Orthophosphate (R01664, EC 3.1.3.5). Catalysed by 5'-nucleotidase: nagD; 5'/3'-nucleotidase: surE; 5'-nucleotidase / UDP-sugar diphosphatase: CE91St48_02830, CE91St48_35830.
* Butanoylphosphate <=> Butanoic acid. ATP + Butanoic acid <=> ADP + Butanoylphosphate (R01688, EC 2.7.2.7). Catalysed by butyrate kinase: buk2_1 (CE91St48_04970), buk2_2 (CE91St48_28620), buk2_3 (CE91St48_39220).
* Butanoic acid <=> Butanoyl-CoA. Butanoyl-CoA + Acetate <=> Butanoic acid + Acetyl-CoA (R01179, EC 2.8.3.8). Catalysed by acetate CoA/acetoacetate CoA-transferase alpha subunit: CE91St48_07440; acetate CoA/acetoacetate CoA-transferase beta subunit: ctfB.
* (R)-S-Lactoylglutathione <=> (R)-Lactate. (R)-S-Lactoylglutathione + H2O <=> Glutathione + (R)-Lactate (R01736, EC 3.1.2.6). Catalysed by hydroxyacylglutathione hydrolase: CE91St48_17270, CE91St48_19980.
* O-Acetyl-L-homoserine <=> L-Homocysteine. O-Acetyl-L-homoserine + Thiosulfate + Thioredoxin + H+ <=> L-Homocysteine + Sulfite + Thioredoxin disulfide + Acetate (R02026). Catalysed by O-acetylhomoserine (thiol)-lyase: metY-2, CE91St48_36120.
* Imidazole-4-acetaldehyde <=> Imidazole-4-acetate. Imidazole-4-acetaldehyde + NAD+ + H2O <=> Imidazole-4-acetate + NADH + H+ (R04065, EC 1.2.1.3). Catalysed by aldehyde dehydrogenase (NAD+): CE91St48_32360.
* (S)-Lactaldehyde <=> Methylglyoxal. (S)-Lactaldehyde + NAD+ <=> Methylglyoxal + NADH + H+ (R10715, EC 1.1.1.6). Catalysed by glycerol dehydrogenase: gldA.
* Nicotinamide-beta-riboside <=> Nicotinamide. Nicotinamide-beta-riboside + Orthophosphate <=> Nicotinamide + alpha-D-Ribose 1-phosphate (R02294, EC 2.4.2.1). Catalysed by purine-nucleoside phosphorylase: deoD_1, deoD_2.
* Nicotinamide-beta-riboside <=> Nicotinamide D-ribonucleotide. Nicotinamide D-ribonucleotide + H2O <=> Nicotinamide-beta-riboside + Orthophosphate (R02323, EC 3.1.3.5). Catalysed by 5'-nucleotidase: nagD; 5'/3'-nucleotidase: surE; 5'-nucleotidase / UDP-sugar diphosphatase: CE91St48_02830, CE91St48_35830.
* Nicotinamide D-ribonucleotide <=> NAD+. NAD+ + H2O <=> AMP + Nicotinamide D-ribonucleotide (R00103, EC 3.6.1.22, 3.6.1.9). Catalysed by NAD+ diphosphatase: CE91St48_15940; nucleoside triphosphate diphosphatase: CE91St48_22900.
* Nicotinamide D-ribonucleotide <=> NAD+. ATP + Nicotinamide D-ribonucleotide <=> Diphosphate + NAD+ (R00137, EC 2.7.7.18). Catalysed by nicotinate-nucleotide adenylyltransferase: nadD.
* Deoxycytidine <=> Deoxyuridine. Deoxycytidine + H2O <=> Deoxyuridine + Ammonia (R02485, EC 3.5.4.5). Catalysed by cytidine deaminase: CE91St48_29200.
* Deoxyuridine <=> dUMP. ATP + Deoxyuridine <=> ADP + dUMP (R02099, EC 2.7.1.21). Catalysed by thymidine kinase: tdk.
* Deoxyuridine <=> dUMP. dUMP + H2O <=> Deoxyuridine + Orthophosphate (R02102, EC 3.1.3.5). Catalysed by 5'-nucleotidase: nagD; 5'/3'-nucleotidase: surE; 5'-nucleotidase / UDP-sugar diphosphatase: CE91St48_02830, CE91St48_35830.
* Deoxyuridine <=> Uracil. Deoxyuridine + Orthophosphate <=> Uracil + 2-Deoxy-D-ribose 1-phosphate (R02484, EC 2.4.2.2, 2.4.2.3, 2.4.2.1). Catalysed by pyrimidine-nucleoside phosphorylase: deoA; uridine phosphorylase: CE91St48_10690; purine-nucleoside phosphorylase: deoD_1, deoD_2.
* (R)-S-Lactoylglutathione <=> Methylglyoxal. (R)-S-Lactoylglutathione <=> Glutathione + Methylglyoxal (R02530, EC 4.4.1.5). Catalysed by lactoylglutathione lyase: CE91St48_03930, CE91St48_18470, lguL (CE91St48_37700).
* beta-D-Fructose 6-phosphate <=> alpha-D-Glucose 6-phosphate. alpha-D-Glucose 6-phosphate <=> beta-D-Fructose 6-phosphate (R02740, EC 5.3.1.9). Catalysed by glucose-6-phosphate isomerase: CE91St48_03140.
* 2-Deoxy-D-ribose 1-phosphate <=> 2-Deoxy-D-ribose 5-phosphate (R02749, EC 5.4.2.7). Catalysed by phosphopentomutase: deoB.
* 2-Deoxy-D-ribose 5-phosphate <=> D-Glyceraldehyde 3-phosphate. 2-Deoxy-D-ribose 5-phosphate <=> D-Glyceraldehyde 3-phosphate + Acetaldehyde (R01066, EC 4.1.2.4). Catalysed by deoxyribose-phosphate aldolase: deoC (CE91St48_24740).
* 2-Deoxy-D-ribose 5-phosphate <=> Deoxyribose. 2-Deoxy-D-ribose 5-phosphate + ADP <=> Deoxyribose + ATP (R02750, EC 2.7.1.15). Catalysed by ribokinase: rbsK.
* 3-Oxoacyl-[acyl-carrier protein] <=> (3R)-3-Hydroxyacyl-[acyl-carrier protein]. (3R)-3-Hydroxyacyl-[acyl-carrier protein] + NADP+ <=> 3-Oxoacyl-[acyl-carrier protein] + NADPH + H+ (R02767, EC 1.1.1.100). Catalysed by 3-oxoacyl-[acyl-carrier protein] reductase: fabG_1, fabG_2, fabG_3, fabG2, CE91St48_29680, CE91St48_34110, fabG_6.
* (3R)-3-Hydroxyacyl-[acyl-carrier protein] <=> trans-2,3-Dehydroacyl-[acyl-carrier protein]. (3R)-3-Hydroxyacyl-[acyl-carrier protein] <=> trans-2,3-Dehydroacyl-[acyl-carrier protein] + H2O (R10208, EC 4.2.1.59). Catalysed by 3-hydroxyacyl-[acyl-carrier-protein] dehydratase: fabZ, CE91St48_25620.
* UDP-N-acetylmuramoyl-L-alanine <=> UDP-N-acetylmuramoyl-L-alanyl-D-glutamate. ATP + UDP-N-acetylmuramoyl-L-alanine + D-Glutamate <=> ADP + Orthophosphate + UDP-N-acetylmuramoyl-L-alanyl-D-glutamate (R02783, EC 6.3.2.9). Catalysed by UDP-N-acetylmuramoylalanine--D-glutamate ligase: murD (CE91St48_27200).
* UDP-N-acetylmuramoyl-L-alanyl-gamma-D-glutamyl-L-lysine <=> UDPMurNAc(oyl-L-Ala-D-gamma-Glu-L-Lys-D-Ala-D-Ala). ATP + UDP-N-acetylmuramoyl-L-alanyl-gamma-D-glutamyl-L-lysine + D-Alanyl-D-alanine <=> ADP + Orthophosphate + UDPMurNAc(oyl-L-Ala-D-gamma-Glu-L-Lys-D-Ala-D-Ala) (R04573, EC 6.3.2.10). Catalysed by UDP-N-acetylmuramoyl-tripeptide--D-alanyl-D-alanine ligase: murF.
* UDPMurNAc(oyl-L-Ala-D-gamma-Glu-L-Lys-D-Ala-D-Ala) <=> MurAc(oyl-L-Ala-D-gamma-Glu-L-Lys-D-Ala-D-Ala)-diphospho-undecaprenol. UDPMurNAc(oyl-L-Ala-D-gamma-Glu-L-Lys-D-Ala-D-Ala) + di-trans,poly-cis-Undecaprenyl phosphate <=> UMP + MurAc(oyl-L-Ala-D-gamma-Glu-L-Lys-D-Ala-D-Ala)-diphospho-undecaprenol (R05629, EC 2.7.8.13). Catalysed by phospho-N-acetylmuramoyl-pentapeptide-transferase: mraY.
* MurAc(oyl-L-Ala-D-gamma-Glu-L-Lys-D-Ala-D-Ala)-diphospho-undecaprenol <=> Undecaprenyl-diphospho-N-acetylmuramoyl-(N-acetylglucosamine)-L-alanyl-gamma-D-glutamyl-L-lysyl-D-alanyl-D-alanine. MurAc(oyl-L-Ala-D-gamma-Glu-L-Lys-D-Ala-D-Ala)-diphospho-undecaprenol + UDP-N-acetyl-alpha-D-glucosamine <=> Undecaprenyl-diphospho-N-acetylmuramoyl-(N-acetylglucosamine)-L-alanyl-gamma-D-glutamyl-L-lysyl-D-alanyl-D-alanine + UDP (R05662, EC 2.4.1.227). Catalysed by UDP-N-acetylglucosamine--N-acetylmuramyl-(pentapeptide) pyrophosphoryl-undecaprenol N-acetylglucosamine transferase: murG.
* Undecaprenyl-diphospho-N-acetylmuramoyl-(N-acetylglucosamine)-L-alanyl-gamma-D-glutamyl-L-lysyl-D-alanyl-D-alanine <=> Undecaprenyl-diphospho-N-acetylmuramoyl-(N-acetylglucosamine)-L-alanyl-D-isoglutaminyl-L-lysyl-D-alanyl-D-alanine. ATP + Undecaprenyl-diphospho-N-acetylmuramoyl-(N-acetylglucosamine)-L-alanyl-gamma-D-glutamyl-L-lysyl-D-alanyl-D-alanine + Ammonia <=> ADP + Orthophosphate + Undecaprenyl-diphospho-N-acetylmuramoyl-(N-acetylglucosamine)-L-alanyl-D-isoglutaminyl-L-lysyl-D-alanyl-D-alanine (R05030, EC 6.3.5.13). Catalysed by lipid II isoglutaminyl synthase (glutamine-hydrolysing): CE91St48_20920; lipid II isoglutaminyl synthase (glutamine-hydrolysing): CE91St48_20930.
* XTP <=> Xanthosine 5'-phosphate. XTP + H2O <=> Xanthosine 5'-phosphate + Diphosphate (R02720, EC 3.6.1.66). Catalysed by XTP/dITP diphosphohydrolase: CE91St48_25310.
* Pantetheine <=> Pantetheine 4'-phosphate. ATP + Pantetheine <=> ADP + Pantetheine 4'-phosphate (R02971, EC 2.7.1.33). Catalysed by type III pantothenate kinase: coaX.
* Vinylacetyl-CoA <=> Crotonoyl-CoA (R03031, EC 5.3.3.3). Catalysed by 4-hydroxybutyryl-CoA dehydratase / vinylacetyl-CoA-Delta-isomerase: abfD_1, abfD_2, CE91St48_30890, abfD_3.
* 3-Mercaptolactate <=> Mercaptopyruvate. 3-Mercaptolactate + NAD+ <=> Mercaptopyruvate + NADH + H+ (R03104, EC 1.1.1.27). Catalysed by L-lactate dehydrogenase: ldh.
* UDP-N-acetylmuramoyl-L-alanine <=> UDP-N-acetylmuramate. ATP + UDP-N-acetylmuramate + L-Alanine <=> ADP + Orthophosphate + UDP-N-acetylmuramoyl-L-alanine (R03193, EC 6.3.2.8). Catalysed by UDP-N-acetylmuramate--alanine ligase: murC (CE91St48_23070).
* 4-Trimethylammoniobutanal <=> 4-Trimethylammoniobutanoate. 4-Trimethylammoniobutanal + NAD+ + H2O <=> 4-Trimethylammoniobutanoate + NADH + H+ (R03283, EC 1.2.1.3). Catalysed by aldehyde dehydrogenase (NAD+): CE91St48_32360.
* 3'-AMP <=> Adenosine. 3'-AMP + H2O <=> Adenosine + Orthophosphate (R01562, EC 3.1.3.6). Catalysed by 5'/3'-nucleotidase: surE.
* 3'-UMP <=> Uridine. 3'-UMP + H2O <=> Uridine + Orthophosphate (R01877, EC 3.1.3.6). Catalysed by 5'/3'-nucleotidase: surE.
* Butanal <=> 1-Butanol. Butanal + NADH + H+ <=> 1-Butanol + NAD+ (R03544, EC 1.1.1.-). Catalysed by butanol dehydrogenase: bdhB (CE91St48_16950).
* Butanal <=> 1-Butanol. Butanal + NADPH + H+ <=> 1-Butanol + NADP+ (R03545, EC 1.1.1.-). Catalysed by butanol dehydrogenase: bdhB.
* Carbamate <=> Carbamoyl phosphate. ATP + Carbamate <=> ADP + Carbamoyl phosphate (R01395, EC 2.7.2.2, 6.3.5.5). Catalysed by carbamate kinase: CE91St48_35620; carbamoyl-phosphate synthase large subunit: carB; carbamoyl-phosphate synthase small subunit: carA.
* D-Allose 6-phosphate <=> D-Allulose 6-phosphate (R09030, EC 5.3.1.6). Catalysed by ribose 5-phosphate isomerase B: rpiB.
* Glutaminyl-tRNA <=> L-Glutamine. ATP + L-Glutamine + tRNA(Gln) <=> AMP + Diphosphate + Glutaminyl-tRNA (R03652, EC 6.1.1.18). Catalysed by glutaminyl-tRNA synthetase: glnS (CE91St48_06480).
* 3'-CMP <=> Cytidine. 3'-CMP + H2O <=> Cytidine + Orthophosphate (R02370, EC 3.1.3.6). Catalysed by 5'/3'-nucleotidase: surE.
* 2-Aminoethylphosphonate <=> Phosphonoacetaldehyde. 2-Aminoethylphosphonate + Pyruvate <=> Phosphonoacetaldehyde + L-Alanine (R04152, EC 2.6.1.37). Catalysed by 2-aminoethylphosphonate-pyruvate transaminase: phnW (CE91St48_24890).
* 2-Methylbut-2-enoyl-CoA <=> (S)-2-Methylbutanoyl-CoA. (S)-2-Methylbutanoyl-CoA + Acceptor <=> 2-Methylbut-2-enoyl-CoA + Reduced acceptor (R03172, EC 1.3.8.1, 1.3.8.7). Catalysed by butyryl-CoA dehydrogenase: bcd_1, bcd2_1, bcd_2, bcd2_2, bcd_3; acyl-CoA dehydrogenase: CE91St48_09750.
* 4-Carboxy-4-hydroxy-2-oxoadipate <=> (1E)-4-Oxobut-1-ene-1,2,4-tricarboxylate. 4-Carboxy-4-hydroxy-2-oxoadipate <=> (1E)-4-Oxobut-1-ene-1,2,4-tricarboxylate + H2O (R04478, EC 4.2.1.83). Catalysed by 4-oxalomesaconate hydratase: CE91St48_03260.
* Phenylpropanoate <=> trans-Cinnamate. Phenylpropanoate + NAD+ <=> trans-Cinnamate + NADH + H+ (R02252, EC 1.3.1.31). Catalysed by 2-enoate reductase: fldZ (CE91St48_12780), CE91St48_37740.
* 5-Hydroxyindoleacetaldehyde <=> 5-Hydroxyindoleacetate. 5-Hydroxyindoleacetaldehyde + NAD+ + H2O <=> 5-Hydroxyindoleacetate + H+ + NADH (R04903, EC 1.2.1.3). Catalysed by aldehyde dehydrogenase (NAD+): CE91St48_32360.
* L-Selenocystathionine <=> Selenohomocysteine. L-Selenocystathionine + H2O <=> Selenohomocysteine + Ammonia + Pyruvate (R04941, EC 4.4.1.13). Catalysed by cysteine-S-conjugate beta-lyase: cblA2.
* Selenohomocysteine <=> L-Selenomethionine. Selenohomocysteine + 5-Methyltetrahydropteroyltri-L-glutamate <=> L-Selenomethionine + Tetrahydropteroyltri-L-glutamate (R09365, EC 2.1.1.13). Catalysed by 5-methyltetrahydrofolate--homocysteine methyltransferase: metH.
* L-Selenomethionine <=> Selenomethionyl-tRNA(Met). ATP + L-Selenomethionine + tRNA(Met) <=> AMP + Diphosphate + Selenomethionyl-tRNA(Met) (R04773, EC 6.1.1.10). Catalysed by methionyl-tRNA synthetase: metG (CE91St48_07720).
* Guanosine 3'-phosphate <=> Guanosine. Guanosine 3'-phosphate + H2O <=> Guanosine + Orthophosphate (R02148, EC 3.1.3.6). Catalysed by 5'/3'-nucleotidase: surE.
* trans-3-Chloroacrylic acid <=> trans-3-Chloroallyl aldehyde. trans-3-Chloroallyl aldehyde + H2O <=> trans-3-Chloroacrylic acid + 2 H+ (R05237, EC 1.2.1.3). Catalysed by aldehyde dehydrogenase (NAD+): CE91St48_32360.
* trans-3-Chloroallyl aldehyde <=> trans-3-Chloro-2-propene-1-ol. trans-3-Chloro-2-propene-1-ol + NAD+ <=> trans-3-Chloroallyl aldehyde + NADH + H+ (R05233, EC 1.1.1.1). Catalysed by alcohol dehydrogenase: CE91St48_18480.
* cis-3-Chloroacrylic acid <=> cis-3-Chloroallyl aldehyde. cis-3-Chloroallyl aldehyde + H2O <=> cis-3-Chloroacrylic acid + 2 H+ (R05238, EC 1.2.1.3). Catalysed by aldehyde dehydrogenase (NAD+): CE91St48_32360.
* cis-3-Chloroallyl aldehyde <=> cis-3-Chloro-2-propene-1-ol. cis-3-Chloro-2-propene-1-ol + NAD+ <=> cis-3-Chloroallyl aldehyde + NADH + H+ (R05234, EC 1.1.1.1). Catalysed by alcohol dehydrogenase: CE91St48_18480.
* Chloroacetic acid <=> Chloroacetaldehyde. Chloroacetaldehyde + NAD+ + H2O <=> Chloroacetic acid + NADH + H+ (R05286, EC 1.2.1.3). Catalysed by aldehyde dehydrogenase (NAD+): CE91St48_32360.
* Cobalt-precorrin 3 <=> Cobalt-precorrin 4. Cobalt-precorrin 3 + S-Adenosyl-L-methionine <=> Cobalt-precorrin 4 + S-Adenosyl-L-homocysteine (R05809, EC 2.1.1.131). Catalysed by precorrin-3B C17-methyltransferase / cobalt-factor III methyltransferase: cbiH.
* L-Allothreonine <=> Glycine. L-Allothreonine <=> Glycine + Acetaldehyde (R06171, EC 4.1.2.48). Catalysed by threonine aldolase: CE91St48_35820.
* D-Arabitol <=> D-Xylulose. D-Arabitol + NADP+ <=> D-Xylulose + NADPH + H+ (R07143, EC 1.1.1.287). Catalysed by D-arabinitol dehydrogenase (NADP+): ydjJ (CE91St48_33740).
* D-Arabitol <=> D-Ribulose. D-Arabitol + NADP+ <=> D-Ribulose + NADPH + H+ (R07144, EC 1.1.1.287). Catalysed by D-arabinitol dehydrogenase (NADP+): ydjJ.
* (R)-Lipoate <=> Lipoyl-AMP. ATP + (R)-Lipoate <=> Diphosphate + Lipoyl-AMP (R07770, EC 6.3.1.20). Catalysed by lipoate---protein ligase: CE91St48_27710, lplA.
* Propane-1,2-diol <=> Hydroxyacetone. Propane-1,2-diol + NAD+ <=> Hydroxyacetone + NADH + H+ (R10717, EC 1.1.1.6). Catalysed by glycerol dehydrogenase: gldA.
* (S)-2-Aminobutanoate <=> 2-Oxobutanoate. (S)-2-Aminobutanoate + 2-Oxoglutarate <=> 2-Oxobutanoate + L-Glutamate (R10991, EC 2.6.1.42). Catalysed by branched-chain amino acid aminotransferase: ilvK.
* (R)-Lipoate <=> Enzyme N6-(lipoyl)lysine. ATP + (R)-Lipoate + [Lipoyl-carrier protein]-L-lysine <=> Protein N6-(lipoyl)lysine + AMP + Diphosphate (R11143, EC 6.3.1.20). Catalysed by lipoate---protein ligase: CE91St48_27710, lplA.
* Acyl-[acyl-carrier protein] <=> Acyl phosphate. Acyl-[acyl-carrier protein] + Orthophosphate <=> Acyl phosphate + Acyl-carrier protein (R12240, EC 2.3.1.274). Catalysed by phosphate acyltransferase: plsX (CE91St48_21490).
* (R)-Lipoate <=> Lipoylprotein. ATP + (R)-Lipoate + Glycine cleavage system H <=> Lipoylprotein + AMP + Diphosphate (R12433, EC 6.3.1.20). Catalysed by lipoate---protein ligase: CE91St48_27710, lplA.
* Dihydrolipoate <=> Dihydrolipoyl-AMP. ATP + Dihydrolipoate <=> Dihydrolipoyl-AMP + Diphosphate (R12434). Catalysed by lipoate---protein ligase: CE91St48_27710, lplA.
* Kaempferol <=> Dihydrokaempferol (R13068). Catalysed by flavone/flavonol reductase: CE91St48_06620.
* Acyl-[acyl-carrier protein] + Malonyl-[acyl-carrier protein] <=> 3-Oxoacyl-[acyl-carrier protein] + CO2 + Acyl-carrier protein (R02768, EC 2.3.1.179). Catalysed by 3-oxoacyl-[acyl-carrier-protein] synthase II: fabF.

Other genes on the map
* CE91St48_33690: hypothetical protein [K02107]
* atpB_2 (CE91St48_40110): ATP synthase subunit a [K02108]
* CE91St48_40090: hypothetical protein [K02109]
* CE91St48_40100: hypothetical protein [K02110]
* atpA_2 (CE91St48_40070): ATP synthase subunit alpha [K02111; EC 7.1.2.2, 7.2.2.1]
* atpD_2 (CE91St48_40050): ATP synthase subunit beta [K02112; EC 7.1.2.2, 7.2.2.1]
* atpH (CE91St48_40080): ATP synthase subunit delta [K02113]
* CE91St48_40040: hypothetical protein [K02114]
* atpG (CE91St48_40060): ATP synthase gamma chain [K02115]
* atpA_1 (CE91St48_33630): V-type ATP synthase alpha chain [K02117; EC 7.1.2.2, 7.2.2.1]
* atpB_1 (CE91St48_33620): V-type ATP synthase beta chain [K02118]
* atpC (CE91St48_33650): ATP synthase subunit C [K02119]
* atpD_1 (CE91St48_33610): V-type ATP synthase subunit D [K02120]
* CE91St48_33660: hypothetical protein [K02121]
* atpF (CE91St48_33640): V-type ATP synthase subunit F [K02122]
* atpI (CE91St48_33680): V-type ATP synthase subunit I [K02123]
* atpK (CE91St48_33670): V-type ATP synthase subunit K [K02124]
* CE91St48_09430: peptidoglycan glycosyltransferase [K05364]
* CE91St48_17570: hypothetical protein [K05366; EC 2.4.99.28, 3.4.16.4]
* CE91St48_14870: peptidoglycan glycosyltransferase [K05515; EC 3.4.16.4]
* CE91St48_14940: penicillin-binding protein [K05515; EC 3.4.16.4]
* CE91St48_07180: hypothetical protein [K07258; EC 3.4.16.4]
* CE91St48_25120: D-Ala-D-Ala carboxypeptidase [K07258; EC 3.4.16.4]
* CE91St48_25130: hypothetical protein [K07258; EC 3.4.16.4]
* dacF (CE91St48_30640): D-alanyl-D-alanine carboxypeptidase [K07258; EC 3.4.16.4]
* CE91St48_37690: hypothetical protein [K07258; EC 3.4.16.4]
* CE91St48_19060: hypothetical protein [K07260; EC 3.4.17.14]
* vanYB (CE91St48_23340): D-alanyl-D-alanine carboxypeptidase [K07260; EC 3.4.17.14]
* spoVD (CE91St48_27240): stage V sporulation protein D [K08384]
* vanY (CE91St48_02950): D-alanyl-D-alanine carboxypeptidase [K18866; EC 3.4.13.22, 3.4.17.14]

Modules complete in this genome
* Valine/isoleucine biosynthesis, pyruvate => valine / 2-oxobutanoate => isoleucine (M00019)
* Cysteine biosynthesis, serine => cysteine (M00021)
* Tyrosine biosynthesis, chorismate => HPP => tyrosine (M00025)
* Histidine biosynthesis, PRPP => histidine (M00026)
* De novo pyrimidine biosynthesis, glutamine (+ PRPP) => UMP (M00051)
* beta-Oxidation, acyl-CoA synthesis (M00086)
* C1-unit interconversion, prokaryotes (M00140)
* Histidine degradation, histidine => N-formiminoglutamate => glutamate (M00045)
* Citrate cycle, first carbon oxidation, oxaloacetate => 2-oxoglutarate (M00010)
* Glycolysis, core module involving three-carbon compounds (M00002)
* Gluconeogenesis, oxaloacetate => fructose-6P (M00003)
* PRPP biosynthesis, ribose-5P => PRPP (M00005)
* Proline biosynthesis, glutamate => proline (M00015)
* Coenzyme A biosynthesis, pantothenate => CoA (M00120)
* Isoleucine biosynthesis, threonine => 2-oxobutanoate => isoleucine (M00570)
* F-type ATPase, prokaryotes and chloroplasts (M00157)
* V/A-type ATPase, prokaryotes (M00159)
* Phosphate acetyltransferase-acetate kinase pathway, acetyl-CoA => acetate (M00579)
* Fatty acid biosynthesis, initiation (M00082)
* Fatty acid biosynthesis, elongation (M00083)
* Pyruvate oxidation, pyruvate => acetyl-CoA (M00307)
* Phosphatidylethanolamine (PE) biosynthesis, PA => PS => PE (M00093)
* Arginine biosynthesis, ornithine => arginine (M00844)
* UDP-GlcNAc biosynthesis, prokaryotes, Fru-6P => UDP-GlcNAc (M00909)
* Thiamine salvage pathway, HMP/HET => TMP (M00899)
* UDP-MurNAc biosynthesis, Fru-6P => UDP-MurNAc (M00995)
